Lysine degradation in an organism or community that the file does not name
Subsystem of Thioalkalivibrio_SEED_model (Leosair/MetNet), a genome-scale metabolic model of an organism or community that the file does not name. It holds 7 reactions and 9 genes.
The model file names no subsystems; reactions are grouped by the subsystem or pathway that their identifiers have in BiGG, VMH, KEGG or MetaCyc, so a group may be only a fragment of its pathway.

1. 6-Amino-2-oxohexanoate cyclation (rxn02916_c0)
   2-Oxo-6-aminocaproate → H2O + H+ + delta1-Piperideine-2-carboxylate  (cytosol_0)
   Genes: unknown gene

2. L-Pipecolate:oxygen 1,6-oxidoreductase (rxn01580_c0), EC 1.5.3.7
   O2 + L-Pipecolate → H2O2 + H+ + delta1-Piperideine-6-L-carboxylate  (cytosol_0)
   Genes: fig.6666666.1085916.peg.2770

3. N2 D 1 carboxylethyl L lysine NADP plus oxidoreductase L lysine forming (rxn00314_c0), EC 1.5.1.16
   H2O + NADP + Lysopine ⇌ NADPH + Pyruvate + L-Lysine + H+  (cytosol_0)
   Genes: fig.6666666.1085916.peg.1504

4. L-Lysine:oxygen 2-oxidoreductase (decarboxylating) (rxn00312_c0), EC 1.13.12.2
   O2 + L-Lysine → H2O + CO2 + 5-Aminopentanamide  (cytosol_0)
   Genes: fig.6666666.1085916.peg.1746

5. 5-Aminopentanamide amidohydrolase (rxn01630_c0), EC 3.5.1.30
   H2O + 5-Aminopentanamide → NH3 + 5-Aminopentanoate  (cytosol_0)
   Genes: fig.6666666.1085916.peg.1745 or fig.6666666.1085916.peg.1745

6. lysine racemase (rxn00320_c0), EC 5.1.1.5, 5.1.1.9
   L-Lysine ⇌ D-Lysine  (cytosol_0)
   Genes: fig.6666666.1085916.peg.2715 or fig.6666666.1085916.peg.970 or fig.6666666.1085916.peg.460 or fig.6666666.1085916.peg.248

7. D-2,6-Diaminohexanoic acid 5,6-aminomutase (rxn02045_c0), EC 5.4.3.4
   D-Lysine ⇌ 2,5-Diaminohexanoate  (cytosol_0)
   Genes: fig.6666666.1085916.peg.3581